Pyrimidine metabolism in an organism or community that the file does not name
Subsystem of Blochmannia floridanus (ModelSEED/ProjectNotebooks), a genome-scale metabolic model of an organism or community that the file does not name. It holds 24 reactions and 19 genes.
The model file names no subsystems; reactions are grouped by the subsystem or pathway that their identifiers have in BiGG, VMH, KEGG or MetaCyc, so a group may be only a fragment of its pathway.

reaction | equation | compartment | EC | gene rule | PMID
ITP:cytidine 5'-phosphotransferase | Cytidine + ITP <-> IDP + CMP | cytosol | 2.7.1.48 | peg_361 | -
ATP:deoxyuridine 5'-phosphotransferase | ATP + Deoxyuridine <-> dUMP + ADP | cytosol | 2.7.1.21 | peg_410 | -
5,10-Methylenetetrahydrofolate:dUMP C-methyltransferase | dUMP + 5-10-Methylenetetrahydrofolate -> Dihydrofolate + dTMP | cytosol | 2.1.1.45 | GAP | -
ATP:dTMP phosphotransferase | ATP + dTMP <-> ADP + dTDP | cytosol | 2.7.4.12, 2.7.4.13, 2.7.4.9 | peg_381 | -
ATP:nucleoside-diphosphate phosphatransferase | ATP + dTDP <-> ADP + TTP | cytosol | 2.7.4.6 | peg_503 | -
ATP:thymidine 5'-phosphotransferase | ATP + Thymidine <-> ADP + dTMP | cytosol | 2.7.1.21 | peg_410 | -
ATP:dTMP phosphotransferase | ATP + dUMP <-> ADP + dUDP | cytosol | 2.7.4.4, 2.7.4.9 | peg_258 | -
ATP:nucleoside-diphosphate phosphatransferase | ATP + dUDP <-> ADP + dUTP | cytosol | 2.7.4.6 | peg_503 | -
dUTP nucleotidohydrolase | dUTP + H2O -> dUMP + PPi | cytosol | 3.6.1.19, 3.6.1.23 | peg_572 | -
Carbon-dioxide:L-glutamine amido-ligase (ADP-forming, | L-Glutamine + 2 ATP + H2CO3 + H2O -> Carbamoylphosphate + 2 ADP + H+ + L-Glutamate + Phosphate | cytosol | 6.3.5.5 | peg_115 and peg_116 | -
Uridine:orthophosphate ribosyltransferase | Uridine + H+ + Phosphate <-> Ribose 1-phosphate + Uracil | cytosol | 2.4.2.2, 2.4.2.3 | peg_583 | -
UMP:pyrophosphate phosphoribosyltransferase | Uracil + PRPP -> UMP + PPi | cytosol | 2.4.2.9 | peg_490 | -
ATP:nucleoside-phosphate phosphotransferase | ATP + UMP <-> ADP + UDP | cytosol | 2.7.4.14, 2.7.4.22, 2.7.4.4 | peg_258 | -
Uracil hydro-lyase (adding D-ribose 5-phosphate) | ribose-5-phosphate + Uracil <-> Pseudouridine 5'-phosphate + H2O | cytosol | 3.2.-.-, 4.2.1.70 | peg_99 or peg_172 or peg_389 or peg_469 | -
ATP:nucleoside-diphosphate phosphatransferase | ATP + UDP <-> ADP + UTP | cytosol | 2.7.4.6 | peg_503 | -
UTP:ammonia ligase(ADP-forming) | ATP + UTP + NH3 <-> ADP + CTP + 2 H+ + Phosphate | cytosol | 6.3.4.2 | peg_149 | -
ATP:nucleoside-diphosphate phosphatransferase | ATP + CDP <-> ADP + CTP | cytosol | 2.7.4.6 | peg_503 | -
UTP:ammonia ligase(ADP-forming) | L-Glutamine + ATP + UTP + H2O -> ADP + CTP + 2 H+ + L-Glutamate + Phosphate | cytosol | 6.3.4.2 | peg_149 | -
ATP:CMP phosphotransferase | ATP + CMP <-> ADP + CDP | cytosol | 2.7.4.14, 2.7.4.25 | peg_361 | -
2'-Deoxycytidine diphosphate:oxidized-thioredoxin 2'-oxidoreductase | CDP + trdrd -> trdox + dCDP + H2O | cytosol | 1.17.4.1 | peg_451 and peg_452 | -
ATP:nucleoside-diphosphate phosphatransferase | ATP + dCDP <-> ADP + dCTP | cytosol | 2.7.4.6 | peg_503 | -
ATP:CMP phosphotransferase | ATP + dCMP <-> ADP + dCDP | cytosol | 2.7.4.14, 2.7.4.25 | peg_361 | -
TRDR | trdox + H+ + NADPH <-> NADP + trdrd | cytosol | 1.6.4.5, 1.8.1.9 | peg_367 | -
2'-Deoxyuridine 5'-diphosphate:oxidized-thioredoxin | UDP + trdrd -> trdox + dUDP + H2O | cytosol | 1.17.4.1 | peg_451 and peg_452 | -